A KEGG organism pathway
Organism: Thermus sp. CCB_US3_UF1 (Prokaryotes > Bacteria > Deinococcota > Thermus)
The steps and any description are KEGG's general ones. This genome's genes are matched to them by orthology.

Reaction sequence 1 (genes listed for only part of it)
1. Catechol => 2-Hydroxymuconate semialdehyde. Catechol + Oxygen <=> 2-Hydroxymuconate semialdehyde (R00816, EC 1.13.11.2). Catalysed by catechol 2,3-dioxygenase: TCCBUS3UF1_8170.
2. 2-Hydroxymuconate semialdehyde => 2-Hydroxymuconate. 2-Hydroxymuconate semialdehyde + NAD+ + H2O <=> 2-Hydroxymuconate + NADH + H+ (R02762, EC 1.2.1.85). Catalysed by aminomuconate-semialdehyde/2-hydroxymuconate-6-semialdehyde dehydrogenase: TCCBUS3UF1_13030.
3. 2-Hydroxymuconate <=> gamma-Oxalocrotonate (R03966, EC 5.3.2.6). Catalysed by 4-oxalocrotonate tautomerase: TCCBUS3UF1_13050.
4. gamma-Oxalocrotonate => 2-Hydroxy-2,4-pentadienoate. Reaction R02602. No gene is listed for this step.
5. 2-Hydroxy-2,4-pentadienoate => 4-Hydroxy-2-oxopentanoate. 2-Hydroxy-2,4-pentadienoate + H2O <=> 4-Hydroxy-2-oxopentanoate (R02601, EC 4.2.1.80). Catalysed by 2-keto-4-pentenoate hydratase: TCCBUS3UF1_13020.
6. 4-Hydroxy-2-oxopentanoate => Pyruvate + Acetaldehyde. Acetaldehyde + Pyruvate <=> 4-Hydroxy-2-oxopentanoate (R00750, EC 4.1.3.39). Catalysed by 4-hydroxy 2-oxovalerate aldolase: TCCBUS3UF1_13060.
7. Acetaldehyde => Acetyl-CoA. Acetaldehyde + CoA + NAD+ <=> Acetyl-CoA + NADH + H+ (R00228, EC 1.2.1.10). Catalysed by acetaldehyde dehydrogenase: TCCBUS3UF1_13070.
8. New starting compound: 4-Methylcatechol => 2-Hydroxy-5-methyl-cis,cis-muconic semialdehyde. 4-Methylcatechol + Oxygen <=> 2-Hydroxy-5-methyl-cis,cis-muconic semialdehyde (R05295, EC 1.13.11.2). Catalysed by catechol 2,3-dioxygenase: TCCBUS3UF1_8170.
9. 2-Hydroxy-5-methyl-cis,cis-muconic semialdehyde => 2-Hydroxy-5-methyl-cis,cis-muconate. 2-Hydroxy-5-methyl-cis,cis-muconic semialdehyde + NAD+ + H2O <=> 2-Hydroxy-5-methyl-cis,cis-muconate + NADH + H+ (R05353, EC 1.2.1.85). Catalysed by aminomuconate-semialdehyde/2-hydroxymuconate-6-semialdehyde dehydrogenase: TCCBUS3UF1_13030.
10. 2-Hydroxy-5-methyl-cis,cis-muconate <=> 2-Oxo-5-methyl-cis-muconate (R05389, EC 5.3.2.6). Catalysed by 4-oxalocrotonate tautomerase: TCCBUS3UF1_13050.
11. 2-Oxo-5-methyl-cis-muconate => 2-Hydroxy-cis-hex-2,4-dienoate. Reaction R05374. No gene is listed for this step.
12. 2-Hydroxy-cis-hex-2,4-dienoate => 4-Hydroxy-2-oxohexanoic acid. Reaction R05864. No gene is listed for this step.
13. 4-Hydroxy-2-oxohexanoic acid => Pyruvate + Propanal. Reaction R05298. No gene is listed for this step.
14. Propanal => Propanoyl-CoA. Reaction R09097. No gene is listed for this step.

Reaction sequence 2 (genes listed for only part of it)
1. 3,4-Dihydroxyphenylacetate => 2-Hydroxy-5-carboxymethylmuconate semialdehyde. Reaction R03303. No gene is listed for this step.
2. 2-Hydroxy-5-carboxymethylmuconate semialdehyde => 5-Carboxymethyl-2-hydroxymuconate. 2-Hydroxy-5-carboxymethylmuconate semialdehyde + NAD+ + H2O <=> 5-Carboxymethyl-2-hydroxymuconate + NADH + H+ (R04418, EC 1.2.1.60). Catalysed by 5-carboxymethyl-2-hydroxymuconic-semialdehyde dehydrogenase: TCCBUS3UF1_12440.
3. 5-Carboxymethyl-2-hydroxymuconate => 5-Carboxy-2-oxohept-3-enedioate. Reaction R04379. No gene is listed for this step.
4. 5-Carboxy-2-oxohept-3-enedioate => 2-Hydroxyhepta-2,4-dienedioate. 5-Carboxy-2-oxohept-3-enedioate <=> 2-Hydroxyhepta-2,4-dienedioate + CO2 (R04380, EC 4.1.1.68). Catalysed by 5-oxopent-3-ene-1,2,5-tricarboxylate decarboxylase / 2-hydroxyhepta-2,4-diene-1,7-dioate isomerase: TCCBUS3UF1_12450.
5. 2-Hydroxyhepta-2,4-dienedioate => 2-Oxohept-3-enedioate. 2-Oxohept-3-enedioate <=> 2-Hydroxyhepta-2,4-dienedioate (R04134, EC 5.3.3.-). Catalysed by 5-oxopent-3-ene-1,2,5-tricarboxylate decarboxylase / 2-hydroxyhepta-2,4-diene-1,7-dioate isomerase: TCCBUS3UF1_12450.

Further reactions
* trans-Cinnamate => cis-3-(3-Carboxyethenyl)-3,5-cyclohexadiene-1,2-diol. trans-Cinnamate + Oxygen + NADH + H+ <=> cis-3-(3-Carboxyethenyl)-3,5-cyclohexadiene-1,2-diol + NAD+ (R06783, EC 1.14.12.19). Catalysed by 3-phenylpropionate/trans-cinnamate dioxygenase ferredoxin component: TCCBUS3UF1_19430.
* p-Tolualdehyde => Toluate. p-Tolualdehyde + NADP+ + H2O <=> Toluate + NADPH + H+ (R05289, EC 1.2.1.28). Catalysed by benzaldehyde dehydrogenase (NAD): TCCBUS3UF1_12960.
* 2-Methylbenzaldehyde => o-Toluate. 2-Methylbenzaldehyde + NADP+ + H2O <=> o-Toluate + NADPH + H+ (R05663, EC 1.2.1.28). Catalysed by benzaldehyde dehydrogenase (NAD): TCCBUS3UF1_12960.
* 3-Methylbenzaldehyde => m-Methylbenzoate. 3-Methylbenzaldehyde + NADP+ + H2O <=> m-Methylbenzoate + NADPH + H+ (R05664, EC 1.2.1.28). Catalysed by benzaldehyde dehydrogenase (NAD): TCCBUS3UF1_12960.
* 2-Oxo-2,3-dihydrofuran-5-acetate => 3-Oxoadipate. 2-Oxo-2,3-dihydrofuran-5-acetate + H2O <=> 3-Oxoadipate (R02991, EC 3.1.1.24). Catalysed by 3-oxoadipate enol-lactonase: TCCBUS3UF1_13620.
* Benzaldehyde => Benzoate. Benzaldehyde + NAD+ + H2O <=> Benzoate + NADH + H+ (R01419, EC 1.2.1.28). Catalysed by benzaldehyde dehydrogenase (NAD): TCCBUS3UF1_12960.
* 2-Carboxy-2,5-dihydro-5-oxofuran-2-acetate => 2-Oxo-2,3-dihydrofuran-5-acetate. 2-Carboxy-2,5-dihydro-5-oxofuran-2-acetate <=> 2-Oxo-2,3-dihydrofuran-5-acetate + CO2 (R03470, EC 4.1.1.44). Catalysed by 4-carboxymuconolactone decarboxylase: TCCBUS3UF1_5330.
* 4-Hydroxybenzoate => 3,4-Dihydroxybenzoate. 4-Hydroxybenzoate + Oxygen + NADPH + H+ <=> 3,4-Dihydroxybenzoate + NADP+ + H2O (R01298, EC 1.14.13.2). Catalysed by p-hydroxybenzoate 3-monooxygenase: TCCBUS3UF1_13180.
* 2,3-Dihydroxytoluene => 2-Hydroxy-6-keto-2,4-heptadienoate. 2,3-Dihydroxytoluene + Oxygen <=> 2-Hydroxy-6-keto-2,4-heptadienoate (R04089, EC 1.13.11.2). Catalysed by catechol 2,3-dioxygenase: TCCBUS3UF1_8170.
* 3-Hydroxybenzaldehyde => 3-Hydroxybenzoate. 3-Hydroxybenzaldehyde + NAD+ + H2O <=> 3-Hydroxybenzoate + NADH + H+ (R07667, EC 1.2.1.28). Catalysed by benzaldehyde dehydrogenase (NAD): TCCBUS3UF1_12960.
* Phenol => 4-Hydroxybenzoate. 4-Hydroxybenzoate <=> Phenol + CO2 (R01238, EC 4.1.1.61). Catalysed by flavin prenyltransferase: TCCBUS3UF1_21110.
* 4-Hydroxyphenylacetate => 3,4-Dihydroxyphenylacetate. 4-Hydroxyphenylacetate + Oxygen + NADH + H+ <=> 3,4-Dihydroxyphenylacetate + NAD+ + H2O (R02698, EC 1.14.14.9). Catalysed by 4-hydroxyphenylacetate 3-monooxygenase: TCCBUS3UF1_12430; flavin reductase (NADH): TCCBUS3UF1_12420.
* 3-Vinylcatechol => 2-Hydroxy-6-oxoocta-2,4,7-trienoate. 3-Vinylcatechol + Oxygen <=> 2-Hydroxy-6-oxoocta-2,4,7-trienoate (R05404, EC 1.13.11.2). Catalysed by catechol 2,3-dioxygenase: TCCBUS3UF1_8170.
* Phenylpropanoate => cis-3-(Carboxy-ethyl)-3,5-cyclo-hexadiene-1,2-diol. Phenylpropanoate + Oxygen + NADH + H+ <=> cis-3-(Carboxy-ethyl)-3,5-cyclo-hexadiene-1,2-diol + NAD+ (R06782, EC 1.14.12.19). Catalysed by 3-phenylpropionate/trans-cinnamate dioxygenase ferredoxin component: TCCBUS3UF1_19430.
* 1-Hydroxymethylnaphthalene => 1-Naphthaldehyde. 1-Hydroxymethylnaphthalene + NAD+ <=> 1-Naphthaldehyde + NADH + H+ (R06917, EC 1.1.1.1). Catalysed by alcohol dehydrogenase, propanol-preferring: TCCBUS3UF1_1650.
* (2-Naphthyl)methanol => 2-Naphthaldehyde. (2-Naphthyl)methanol + NAD+ <=> 2-Naphthaldehyde + NADH + H+ (R06927, EC 1.1.1.1). Catalysed by alcohol dehydrogenase, propanol-preferring: TCCBUS3UF1_1650.

The pathway described above: Degradation of aromatic compounds - Thermus sp. CCB_US3_UF1
KEGG pathway thc01220
Class: Pathway map
